Organism: Cedecea davisae
Category: Metabolite Pathway / Metabolic
Propagated by homology from SMP0653518

Summary
The metabolism of 1-Acyl-sn-glycero-3-phosphoethanolamine compounds represents a tightly coordinated sequence of biosynthetic and degradative processes that connect lipid metabolism with central carbon pathways such as glycolysis. The pathway typically begins with the formation of glycerol 3-phosphate, generated through the NADPH-dependent reduction of dihydroxyacetone phosphate (DHAP) by glycerol-3-phosphate dehydrogenase, linking the lipid pathway to glycolytic intermediates. This glycerol 3-phosphate then serves as a foundational scaffold for phospholipid biosynthesis. In the first acylation step, glycerol-3-phosphate acyltransferase transfers an acyl group from a corresponding acyl-CoA (such as lauroyl-, myristoyl-, or palmitoyl-CoA) to the sn-1 position, producing a lysophosphatidic acid (LysoPA) species. A second acyl chain, typically unsaturated, is added at the sn-2 position by 1-acylglycerol-3-phosphate O-acyltransferase, forming a fully acylated phosphatidic acid (PA). This PA is then activated by CDP-diglyceride synthetase using cytidine triphosphate (CTP) to yield CDP-diacylglycerol (CDP-DG), a key intermediate in the biosynthesis of phospholipids. Through the action of phosphatidylserine synthase, L-serine is incorporated to form phosphatidylserine (PS), which is subsequently decarboxylated by phosphatidylserine decarboxylase to produce phosphatidylethanolamine (PE). This PE can then undergo N-acylation of its ethanolamine headgroup, catalyzed by phospholipase A1, which transfers an additional acyl group (often saturated) from an acyl-CoA to form 1-Acyl-sn-glycero-3-phosphoethanolamine (N-acyl-PE). At this point, the N-acyl-PE molecule may function as a membrane-associated signaling or structural lipid. However, it can also be routed back into central metabolism. Glycerophosphoryl diester phosphodiesterase hydrolyzes the compound to yield 1-acyl-sn-glycerol 3-phosphate, ethanolamine, and a proton. The liberated ethanolamine is further catabolized by ethanolamine ammonia-lyase, which converts it into acetaldehyde and ammonia. Acetaldehyde is then oxidized by acetaldehyde dehydrogenase in the presence of NAD⁺ and Coenzyme A to form acetyl-CoA, a core metabolic intermediate that feeds directly into the TCA cycle or glycolysis via the acetyl-CoA.

Pathway: 2-Acyl-sn-glycero-3-phosphoethanolamine (N-C16:0) metabolism (SMP0697512)